Amino acids and related molecules in an organism or community that the file does not name
Subsystem of GCF_964240515.1 (pascalaldo/bigg_models_data), a genome-scale metabolic model of an organism or community that the file does not name. It holds 7 reactions and 7 genes.
The model file names no subsystems; reactions are grouped by the subsystem or pathway that their identifiers have in BiGG, VMH, KEGG or MetaCyc, so a group may be only a fragment of its pathway.

- D-Alanyl-D-alanine + H2O → 2 D-Alanine in the extracellular space. D alanyl aminopeptidase (EC 3.4.13.22), encoded by CLOINNGCF_964240515_03925. Rhea 20661, 20662; KEGG R07651; MetaNetX MNXR95675.
- L-Glutamine + 5-[(5-phospho-1-deoxyribulos-1-ylamino)methylideneamino]-1-(5-phosphoribosyl)imidazole-4-carboxamide → 5-Amino-1-(5-Phospho-D-ribosyl)imidazole-4-carboxamide + D-erythro-1-(Imidazol-4-yl)glycerol 3-phosphate + L-Glutamate + H+ in the cytosol. Imidazole glycerol 3 phosphate synthase (EC 2.4.2.-, 4.1.3.-), encoded by CLOINNGCF_964240515_17005. Rhea 24793, 24794; KEGG R04558; MetaNetX MNXR100811.
- D-erythro-1-(Imidazol-4-yl)glycerol 3-phosphate → H2O + 3-(Imidazol-4-yl)-2-oxopropyl phosphate in the cytosol. Imidazoleglycerol phosphate dehydratase (EC 4.2.1.19), encoded by CLOINNGCF_964240515_17020. Rhea 11040, 11041; KEGG R03457; MetaNetX MNXR100813.
- L-Glutamate + 3-(Imidazol-4-yl)-2-oxopropyl phosphate ⇌ 2-Oxoglutarate + L-Histidinol phosphate in the cytosol. Histidinol phosphate transaminase (EC 2.6.1.9), encoded by CLOINNGCF_964240515_17015. Rhea 23744, 23745; KEGG R03243; MetaNetX MNXR95852.
- Carbamoyl phosphate + L Ornithine ⇌ L-Citrulline + H+ + Phosphate in the cytosol. Ornithine carbamoyltransferase (EC 2.1.3.3), encoded by CLOINNGCF_964240515_18055. Rhea 19513, 19514; KEGG R01398; MetaNetX MNXR102137.
- L Methionine S oxide + Reduced thioredoxin → H2O + L-Methionine + Oxidized thioredoxin in the cytosol. L methionine S oxide reductase  trdrd (EC 1.8.4.13, 1.8.4.14), encoded by CLOINNGCF_964240515_03285 or CLOINNGCF_964240515_12770. KEGG R02025; MetaNetX MNXR101484.
- Hydrogen peroxide + L-Methionine → H2O + L Methionine S oxide in the cytosol. L methionine S oxide reductase  H2O2, encoded by CLOINNGCF_964240515_03285. MetaNetX MNXR101479.

Genes: CLOINNGCF_964240515_03925, CLOINNGCF_964240515_17015, CLOINNGCF_964240515_17005, CLOINNGCF_964240515_17020, CLOINNGCF_964240515_03285, CLOINNGCF_964240515_12770, CLOINNGCF_964240515_18055